One subsystem of 2702.95 (emmamglass/bacterialvaginosis_interactions), a genome-scale metabolic model of Gardnerella vaginalis: 12 reactions and 11 genes.
The model file names no subsystems; reactions are grouped by the subsystem or pathway that their identifiers have in BiGG, VMH, KEGG or MetaCyc, so a group may be only a fragment of its pathway.
Identifiers like kal:KALB_1452 are KEGG genes, often of other species, which seem to stand in for this genome's matching genes.

- Co2+ + Sirohydrochlorin <=> Cobalt-precorrin 2 + 2 H+ in the cytosol. Anaerobic Cobalt Chelatase (EC 4.99.1.3), encoded by kal:KALB_1452.
- Adenosyl cobyrinate diamide + 4 H2O + 4 ATP + 4 L-Glutamine <=> Adenosylcobyric acid + 4 ADP + 4 Phosphate + 4 L-Glutamate + 4 H+ in the cytosol. adenosylcobyric acid synthase (glutamine-hydrolysing) (EC 6.3.5.10), encoded by fsy:FsymDg_2308.
- 4 Fe2+ + O2 + 4 H+ <=> 4 fe3 + 2 H2O in the cytosol. Ferroxidase, Iron Ii:Oxygen Oxidoreductase (EC 1.16.3.1), encoded by cnc:CNE_1c21530.
- Cobalt-precorrin 5B + S-Adenosyl-L-methionine <=> Cobalt-precorrin 6 + S-Adenosyl-homocysteine + H+ in the cytosol. S-Adenosyl-L-Methionine:Cobalt-Precorrin-5B (C1)-Methyltransferase (EC 2.1.1.195), encoded by pth:PTH_0951.
- CoproporphyrinogenIII + 2 S-Adenosyl-L-methionine <=> ProtoporphyrinogenIX + 2 5'-Deoxyadenosine + 2 CO2 + 2 L-Methionine in the cytosol. Coproporphyrinogen-Iii:S-Adenosyl-L-Methionine Oxidoreductase(Decarboxylating) (EC 1.3.98.3, 1.3.99.22), encoded by dfo:Dform_00671.
- 3 O2 + ProtoporphyrinogenIX <=> 3 H2O2 + Protoporphyrin in the cytosol. Protoporphyrinogen Oxidase (EC 1.3.3.4), no gene assigned.
- Mg + Protoporphyrin + H2O + ATP <=> Mg-protoporphyrin IX + ADP + Phosphate + 3 H+ in the cytosol. Magnesium-protoporphyrin IX chelatase (EC 6.6.1.1), encoded by mka:MK0192.
- L-Glutamate1-semialdehyde <=> 5-Aminolevulinate in the cytosol. (S)-4-Amino-5-oxopentanoate 4,5-aminomutase (EC 5.4.3.8), encoded by ckp:ckrop_1905.
- Dimethylbenzimidazole + Nicotinate ribonucleotide <=> H+ + Niacin + alpha-Ribazole 5'-phosphate in the cytosol. CobT (EC 2.4.2.21), encoded by bpsa:BBU_1201 or bpl:BURPS1106A_1037.
- alpha-Ribazole 5'-phosphate + H2O => alpha-Ribazole + Phosphate in the cytosol. alpha-ribazole 5-phosphate phosphatase (EC 3.1.3.73), encoded by cfn:CFAL_04055.
- Cobalt-precorrin 8 <=> Cobyrinate + H+ in the cytosol. precorrin-8X methylmutase (EC 5.4.1.2, 5.4.99.60), encoded by oni:Osc7112_1118.
- Precorrin 8 + 3 H+ <=> Hydrogenobyrinate in the cytosol. Precorrin 8X 11,12-methylmutase (EC 5.4.1.2, 5.4.99.61), encoded by oni:Osc7112_1118.

Genes: mka:MK0192, kal:KALB_1452, fsy:FsymDg_2308, cnc:CNE_1c21530, pth:PTH_0951, cfn:CFAL_04055, dfo:Dform_00671, ckp:ckrop_1905, bpsa:BBU_1201, bpl:BURPS1106A_1037, oni:Osc7112_1118

Subsystem: Porphyrin and chlorophyll metabolism